AGORA2 Salmonella enterica subsp enterica serovar Virchow str SL491: Reactions with no subsystem
Organism: Salmonella enterica subsp enterica serovar Virchow str SL491
34 reactions and 23 genes.

1. ATP synthase (four protons for one ATP), periplasmatic (ATPS4pp)
   ADP [cytosol] + 4 H+ [periplasm] + phosphate [cytosol] -> ATP [cytosol] + H2O [cytosol] + 3 H+ [cytosol]

2. cytochrome oxidase bd (ubiquinol-8: 2 protons), periplasmatic (CYTBDpp)
   2 H+ [cytosol] + 0.5 O2 [cytosol] + Ubiquinol-8 [cytosol] -> H2O [cytosol] + 2 H+ [periplasm] + Ubiquinone-8 [cytosol]

3. formate dehydrogenase (quinone-8: 2 protons), periplasmatic (FDH2pp)
   Formate [cytosol] + 3 H+ [cytosol] + Ubiquinone-8 [cytosol] -> CO2 [cytosol] + 2 H+ [periplasm] + Ubiquinol-8 [cytosol]

4. Fe2 NAD oxidoreductase (FE2DH)
   2 Fe2+ + H+ + NAD+ <-> 2 Fe3+ + NADH  (cytosol)
   Genes: SEV_RS20680

5. bio1
   0.0079397 10-Formyltetrahydrofolate + 0.0079397 2-Demethylmenaquinone 8 + 0.0079397 5-Methyltetrahydrofolate + 0.0079397 acyl carrier protein + 0.0018061 Peptidoglycan polymer (n subunits) + 0.0079397 Adenosylcobalamin + 0.26756 L-alanine + 0.0079397 S-Adenosyl-L-methionine + 0.1934 L-arginine + 0.14833 L-asparagine + 0.14833 L-aspartate + 41.2914 ATP + 0.0079397 calcium(2+) + 0.0079397 Chloride + 0.0085871 cardiolipin (tetraoctadecanoyl, n-C18:0) + 0.0085871 cardiolipin (14-methyl-hexadecanoyl, anteiso-C17) + 0.0085871 cardiolipin (15-methyl-hexadecanoyl, iso-C17) + 0.0079397 CoA + 0.0079397 Co2+ + 0.025039 core oligosaccharide lipid A + 0.026124 CTP + 0.0079397 Cu2+ + 0.056954 L-cysteine + 0.012872 dATP + 0.014001 dCTP + 0.014001 dGTP + DNA replication + 0.012872 dTTP + 0.0079397 FAD + 0.0079397 Fe2+ + 0.0079397 Fe3+ + 0.261 L-glutamine + 0.261 L-glutamate + 0.40933 Glycine + 0.0079397 Reduced glutathione + 0.042403 GTP + 41.257 H+ + 0.081948 L-histidine + 0.27043 L-isoleucine + 0.0079397 potassium + 0.02504 KDO(2)-lipid IV(A) with laurate + 0.34746 L-leucine + 0.3237 L-lysine + 0.1135 L-methionine + 0.0079397 magnesium + 0.0079397 Mn2+ + 0.0079397 Menaquinone 8 + 0.0079397 NAD+ + 0.0079397 NADP+ + 0.0085871 phosphatidylethanolamine (dioctadecanoyl, n-C18:0) + 0.0085871 Phosphatidylethanolamine (14-methyl-hexadecanoyl, anteiso-C17) + 0.0085871 Phosphatidylethanolamine (15-methyl-hexadecanoyl, iso-C17) + 0.0085871 Phosphatidylglycerol (dioctadecanoyl, n-C18:0) + 0.0085871 Phosphatidylglycerol (14-methyl-hexadecanoyl, anteiso-C17) + 0.0085871 Phosphatidylglycerol (15-methyl-hexadecanoyl, iso-C17) + 0.17619 L-phenylalanine + 0.0079397 Protoheme + 0.16103 L-proline + Protein biosynthesis + 0.0079397 Putrescine + 0.0079397 Pyridoxal 5-phosphate + 0.0079397 Ubiquinone-8 + 0.0079397 Riboflavin + RNA transcription + 0.21675 L-serine + 0.0079397 Siroheme + 0.0079397 sulfate + 0.0079397 Spermidine + 0.0079397 5,6,7,8-Tetrahydrofolate + 0.0079397 Thiamine diphosphate + 0.18684 L-threonine + 0.054496 L-tryptophan + 0.11104 L-tyrosine + 0.0018061 Undecaprenyl diphosphate + 0.028225 UTP + 0.30772 L-valine + 0.0079397 Zinc -> 0.0072242 Peptidoglycan polymer (n-1 subunits) + 41.257 ADP + 0.0079397 apoprotein + Produced biomass + 0.0079397 Cobinamide + 0.0079397 5,6-Dimethylbenzimidazole + 45.354 H2O + 41.2491 phosphate + 0.18489 Diphosphate  (cytosol)

6. flavin reductase (NAD) (FLVRx), EC 1.5.1.36, 1.5.1.41
   H+ + NADH + Riboflavin -> NAD+ + Reduced riboflavin  (cytosol)
   Genes: SEV_RS22320

7. frdo (FRDO), EC 1.18.1.2
   Reduced ferredoxin + NADP+ -> Oxidized ferredoxin + H+ + NADPH  (cytosol)
   Genes: WP_000796289.1 or SEV_RS03945

8. hydrogenase (ubiquinone-8: 2 protons), periplasmatic (HYD1pp)
   Hydrogen [cytosol] + 2 H+ [cytosol] + Ubiquinone-8 [cytosol] -> 2 H+ [periplasm] + Ubiquinol-8 [cytosol]

9. NADH dehydrogenase (ubiquinone-8 ) (NADH5), EC 1.6.5.3
   H+ + NADH + Ubiquinone-8 -> NAD+ + Ubiquinol-8  (cytosol)
   Genes: WP_000211053.1 or SEV_RS18905

10. NADH dehydrogenase (ubiquinone-8 & 3.5 protons), periplasmatic (NADH6pp)
   4.5 H+ [cytosol] + NADH [cytosol] + Ubiquinone-8 [cytosol] -> 3.5 H+ [periplasm] + NAD+ [cytosol] + Ubiquinol-8 [cytosol]

11. Nitrate reductase (Ubiquinol-8), periplasmatic (NO3R1pp)
   2 H+ [cytosol] + Nitrate [cytosol] + Ubiquinol-8 [cytosol] -> H2O [cytosol] + 2 H+ [periplasm] + Nitrite [cytosol] + Ubiquinone-8 [cytosol]

12. nitrite Reductase (NADH) (NTRIR2x), EC 1.7.1.15
   5 H+ + 3 NADH + Nitrite -> 2 H2O + 3 NAD+ + Ammonium  (cytosol)
   Genes: 465517.1.1460_50.peg

13. Nitrite reductase (NADP) (NTRIR2y), EC 1.7.1.4
   5 H+ + 3 NADPH + Nitrite -> 2 H2O + 3 NADP+ + Ammonium  (cytosol)
   Genes: 465517.1.1460_50.peg

14. Cytochrome c nitrite reductase (NTRIR5), EC 1.7.2.2
   6 Ferricytochrome c + 2 H2O + Ammonium <-> 6 Ferrocytochrome C + 8 H+ + Nitrite  (cytosol)
   Genes: SEV_RS03010

15. Respiratory nitrate reductase, periplasmic (Ubiquinol), periplasmatic (NO3rPuqpp)
   Nitrate [periplasm] + Ubiquinol-8 [cytosol] -> H2O [periplasm] + Nitrite [periplasm] + Ubiquinone-8 [cytosol]

16. Ammonia-forming cytochrome c nitrite reductase, periplasmic (Menaquinol), periplasmatic (NO2rPmqpp)
   2 H+ [periplasm] + 3 Menaquinol 8 [cytosol] + Nitrite [periplasm] -> 2 H2O [periplasm] + 3 Menaquinone 8 [cytosol] + Ammonium [periplasm]

17. Hydrogenase (menaquinone8: 2 protons), periplasmatic (HYD2pp)
   Hydrogen [cytosol] + 2 H+ [cytosol] + Menaquinone 8 [cytosol] -> 2 H+ [periplasm] + Menaquinol 8 [cytosol]

18. Cytochrome oxidase, proton pump (Menaquinol), periplasmatic (CYOmqpp)
   4 H+ [cytosol] + Menaquinol 8 [cytosol] + 0.5 O2 [cytosol] -> H2O [cytosol] + 4 H+ [periplasm] + Menaquinone 8 [cytosol]

19. NADH dehydrogenase (menaquinone-8 & 0 protons) (NADH10), EC 1.6.5.3
   H+ + Menaquinone 8 + NADH -> Menaquinol 8 + NAD+  (cytosol)
   Genes: WP_000211053.1 or SEV_RS18905

20. cytochrome oxidase bd (menaquinol-8: 2 protons), periplasmatic (CYTBD2pp)
   2 H+ [cytosol] + Menaquinol 8 [cytosol] + 0.5 O2 [cytosol] -> H2O [cytosol] + 2 H+ [periplasm] + Menaquinone 8 [cytosol]

21. Dimethyl sulfoxide reductase (Menaquinol 8) (DMSOR1), EC 1.8.5.3
   Dimethyl sulfoxide + Menaquinol 8 -> Dimethyl sulfide + H2O + Menaquinone 8  (cytosol)
   Genes: (SEV_RS11795 or SEV_RS20190) and (SEV_RS11800 or SEV_RS17075 or SEV_RS02850) and (SEV_RS11805 or SEV_RS02845 or SEV_RS20180)

22. Dimethyl sulfoxide reductase (Menaquinol), periplasmatic (DMSORmqpp)
   Dimethyl sulfoxide [periplasm] + Menaquinol 8 [cytosol] -> Dimethyl sulfide [periplasm] + H2O [periplasm] + Menaquinone 8 [cytosol]

23. Nitrate reductase (Menaquinol-8), periplasmatic (NO3R2pp)
   2 H+ [cytosol] + Menaquinol 8 [cytosol] + Nitrate [cytosol] -> H2O [cytosol] + 2 H+ [periplasm] + Menaquinone 8 [cytosol] + Nitrite [cytosol]

24. Respiratory nitrate reductase, periplasmic (Menaquinol), periplasmatic (NO3rPmqpp)
   Menaquinol 8 [cytosol] + Nitrate [periplasm] -> H2O [periplasm] + Menaquinone 8 [cytosol] + Nitrite [periplasm]

25. Ammonia-forming cytochrome c nitrite reductase, periplasmic (Ubiquinol), periplasmatic (NO2rPuqpp)
   2 H+ [periplasm] + Nitrite [periplasm] + 3 Ubiquinol-8 [cytosol] -> 2 H2O [periplasm] + Ammonium [periplasm] + 3 Ubiquinone-8 [cytosol]

26. Trimethylamine N-oxide reductase (menaquinol 8) (TMAOR1), EC 1.6.6.9
   H+ + Menaquinol 8 + Trimethylamine N-oxide -> H2O + Menaquinone 8 + trimethylamine  (cytosol)
   Genes: (SEV_RS11805 or SEV_RS02845 or SEV_RS20180) and (SEV_RS17075 or SEV_RS02850 or SEV_RS11800) and (SEV_RS20190 or SEV_RS11795)

27. Trimethylamine N-oxide reductase menaquinol 8 (extracellular) irreversible, periplasmatic (TMAOR1epp)
   H+ [periplasm] + Menaquinol 8 [cytosol] + Trimethylamine N-oxide [periplasm] -> H2O [periplasm] + Menaquinone 8 [cytosol] + trimethylamine [periplasm]

28. Trimethylamine N-oxide reductase demethylmenaquinol 8 (extracellular), periplasmatic (TMAOR2epp)
   2-Demethylmenaquinol 8 [cytosol] + H+ [periplasm] + Trimethylamine N-oxide [periplasm] <-> 2-Demethylmenaquinone 8 [cytosol] + H2O [periplasm] + trimethylamine [periplasm]

29. Hydrogenase (Demethylmenaquinone-8: 2 protons) (HYD3), EC 1.12.99.6
   2-Demethylmenaquinone 8 + Hydrogen -> 2-Demethylmenaquinol 8  (cytosol)
   Genes: (SEV_RS16865 or SEV_RS15570 or SEV_RS08790) and (SEV_RS08805 or SEV_RS16870 or SEV_RS15565)

30. Dimethyl sulfoxide reductase (Demethylmenaquinol 8) (DMSOR2), EC 1.8.5.3
   2-Demethylmenaquinol 8 + Dimethyl sulfoxide -> 2-Demethylmenaquinone 8 + Dimethyl sulfide + H2O  (cytosol)
   Genes: (SEV_RS02845 or SEV_RS20180 or SEV_RS11805) and (SEV_RS11795 or SEV_RS20190) and (SEV_RS02850 or SEV_RS17075 or SEV_RS11800)

31. NADH dehydrogenase (demethylmenaquinone-8 & 0 protons) (NADH9), EC 1.6.5.3
   2-Demethylmenaquinone 8 + H+ + NADH -> 2-Demethylmenaquinol 8 + NAD+  (cytosol)
   Genes: WP_000211053.1 or SEV_RS18905

32. Dimethyl sulfoxide reductase (2-demethylmenaquinone), periplasmatic (DMSORdmqpp)
   2-Demethylmenaquinol 8 [cytosol] + Dimethyl sulfoxide [periplasm] -> 2-Demethylmenaquinone 8 [cytosol] + Dimethyl sulfide [periplasm] + H2O [periplasm]

33. Trimethylamine N-oxide reductase (demethylmenaquinol 8) (TMAOR2), EC 1.6.6.9
   2-Demethylmenaquinol 8 + H+ + Trimethylamine N-oxide -> 2-Demethylmenaquinone 8 + H2O + trimethylamine  (cytosol)
   Genes: (SEV_RS02845 or SEV_RS20180 or SEV_RS11805) and (SEV_RS11795 or SEV_RS20190) and (SEV_RS11800 or SEV_RS17075 or SEV_RS02850)

34. sn-glycerol 3-phosphate:quinone oxidoreductase (SNG3PQOR)
   Glycerol 3-phosphate + Chinone <-> Dihydroxyacetone phosphate + Hydroquinone  (cytosol)
   Genes: WP_000448178.1